NCI_H226 (SysBioChalmers/EnzymeConstrained_humanModels): Prostaglandin biosynthesis
Organism: Homo sapiens
20 reactions and 18 genes.

1. HMR_1308, EC 5.3.99.4
   prostaglandin H2 => prostaglandin I2  (endoplasmic reticulum)
   Genes: PTGIS
   Evidence: PMID 15115769

2. HMR 1321, EC 4.2.1.-
   H2O + prostaglandin A2 <=> prostaglandin E2  (cytosol)
   Genes: RPP14 or SCARF2
   Evidence: PMID 10200320, 234423

3. HMR_1347, EC 3.5.1.99
   2-arachidonoylglycerol + H2O <=> arachidonate + glycerol + H+  (cytosol)
   Genes: FAAH
   Evidence: PMID 12023533, 11585048

4. HMR_1346, EC 3.5.1.99
   arachidonate + ethanolamine => anandamide + H2O  (cytosol)
   Genes: FAAH
   Evidence: PMID 11585048, 12023533, 12060782

5. HMR_1370, EC 2.5.1.18
   GSH + prostaglandin A2 <=> S-(PGA2)-glutathione  (cytosol)
   Genes: GSTP1 or GSTZ1 or GSTM3 or MGST3 or PTGES or GSTO1 or GSTM4 or GSTK1
   Evidence: PMID 9755286

6. HMR_1375
   15-deoxy-prostaglandin J2 + H2O <=> prostaglandin J2  (cytosol)
   Evidence: PMID 10200320, 8521498, 11786541

7. HMR 1332
   H2O + prostaglandin J2 <=> prostaglandin D2  (cytosol)
   Evidence: PMID 9755286, 10200320, 11786541, 8521498

8. (5Z, 13E)- (15S)-9Alpha, 11Alpha, 15-Trihydroxyprosta-5, 13-Dienoate:NADP+ 11-Oxidoreductase, EC 1.1.1.188
   H+ + NADPH + prostaglandin D2 <=> NADP+ + prostaglandin F2alpha  (cytosol)
   Genes: AKR1C3

9. HMR 1325, EC 1.1.1.188
   NAD+ + prostaglandin F2alpha => H+ + NADH + prostaglandin H2  (cytosol)
   Genes: AKR1C3

10. HMR_1312, EC 5.3.99.3
   prostaglandin H2 => prostaglandin E2  (cytosol)
   Genes: PTGES3 or PTGES2 or PTGES
   Evidence: PMID 10922363

11. HMR_1326, EC 1.1.1.188
   NADP+ + prostaglandin F2alpha => H+ + NADPH + prostaglandin H2  (cytosol)
   Genes: AKR1C3
   Evidence: PMID 12543809, 7948008

12. HMR_1327, EC 1.1.1.184, 1.1.1.189
   NADP+ + prostaglandin F2alpha => H+ + NADPH + prostaglandin E2  (cytosol)
   Genes: DHRS4 or CBR1 or CBR3 or AKR1C3

13. HMR_1367, EC 1.1.1.188, 2.5.1.18
   GSH + prostaglandin J2 <=> S-(PGJ2)-glutathione  (cytosol)
   Genes: GSTP1 or GSTZ1 or GSTM3 or MGST3 or PTGES or GSTO1 or GSTM4 or AKR1C3 or GSTK1
   Evidence: PMID 9755286

14. HMR_1379, EC 2.5.1.18
   delta-12-prostaglandin J2 + GSH <=> S-(9-deoxy-delta9,12-PGD2)-glutathione  (cytosol)
   Genes: GSTP1 or GSTZ1 or GSTM3 or MGST3 or PTGES or GSTO1 or GSTM4 or GSTK1
   Evidence: PMID 9755286

15. HMR_1382, EC 1.1.1.188
   H+ + NADPH + S-(9-deoxy-delta9,12-PGD2)-glutathione <=> NADP+ + S-(11-OH-9-deoxy-delta9,12-PGD2)-glutathione  (cytosol)
   Genes: AKR1C3
   Evidence: PMID 9755286

16. HMR_1384, EC 2.5.1.18
   9-deoxy-delta12-PGD2 + GSH <=> S-(9-deoxy-delta12-PGD2)-glutathione  (cytosol)
   Genes: GSTP1 or GSTZ1 or GSTM3 or MGST3 or PTGES or GSTO1 or GSTM4 or GSTK1
   Evidence: PMID 9755286

17. HMR_1387, EC 1.1.1.188
   H+ + NADPH + S-(9-deoxy-delta12-PGD2)-glutathione <=> NADP+ + S-(11-hydroxy-9-deoxy-delta12-PGD2)-glutathione  (cytosol)
   Genes: AKR1C3
   Evidence: PMID 9755286

18. HMR_1395, EC 4.2.1.-
   H2O + prostaglandin A1 <=> prostaglandin E1  (cytosol)
   Genes: RPP14 or SCARF2
   Evidence: PMID 234423

19. HMR_1394, EC 5.3.99.3
   prostaglandin E1 <=> prostaglandin H1  (cytosol)
   Genes: PTGES3 or PTGES2 or PTGES
   Evidence: PMID 9732298, 9115911

20. HMR_1398, EC 2.5.1.18
   GSH + prostaglandin A1 <=> S-(PGA1)-glutathione  (cytosol)
   Genes: GSTP1 or GSTZ1 or GSTM3 or MGST3 or PTGES or GSTO1 or GSTM4 or GSTK1
   Evidence: PMID 9755286